BbovisT2Bo (maureencarey/paradigm): Reactions with no subsystem (part 1 of 2)
Organism: an organism or community that the file does not name
171 reactions and 51 genes.

1. Ceramide 1 hydroxylase  24C (CERH124)
   Ceramide 1 Sphinganinen C240 + H+ + NADPH + O2 -> Ceramide 2 Phytosphingosinen C240 + H2O + NADP+  (cytosol)
   Genes: BBOV_I004720-t26_1-p1

2. 4-Methyl-2-oxopentanoate:lipoamide oxidoreductase(decarboxylating and acceptor-2-methylpropanoylating) (4M2OPLOXRD), EC 1.2.4.4
   4-Methyl-2-oxopentanoate + H+ + Lipoamide -> S-(3-Methylbutanoyl)-dihydrolipoamide + CO2  (cytosol)
   Genes: BBOV_IV008190-t26_1-p1

3. Dihydrolipoyllysine-residue (2-methylpropanoyl)transferase, Isovaleryl-CoA forming (DHRT_ivcoac)
   S-(3-Methylbutanoyl)-dihydrolipoamide + CoA -> Dihydrolipoamide + Isovaleryl-CoA  (cytosol)
   Genes: BBOV_II001300-t26_1-p1

4. Flavodoxin reductase (NADPH) (FLDR), EC 1.19.1.1
   Flavodoxin (oxidized) - obsolete + H+ + NADPH -> Flavodoxin (reduced) - obsolete + NADP+  (cytosol)
   Genes: BBOV_I000280-t26_1-p1

5. Ceramide 1 hydroxylase  26C (CERH126)
   Ceramide 1 Sphinganinen C260 + H+ + NADPH + O2 -> Ceramide 2 Phytosphingosinen C260 + H2O + NADP+  (cytosol)
   Genes: BBOV_I004720-t26_1-p1

6. DsbD reductase (DSBDR)
   Fused thiol:disulfide interchange protein (oxidized) + Reduced thioredoxin -> Fused thiol:disulfide interchange protein (reduced) + Oxidized thioredoxin  (cytosol)
   Genes: BBOV_I003690-t26_1-p1 or BBOV_IV009100-t26_1-p1

7. Inorganic pyrophosphatase (IDPmc)
   H2O + Diphosphate -> 2 Phosphate  (cytosol)
   Genes: BBOV_III010840-t26_1-p1

8. Phosphofructokinase (PFKhc)
   ATP + Beta-D-Fructose 6-phosphate -> ADP + Beta-D-Fructose 1,6-bisphosphate + H+  (cytosol)
   Genes: BBOV_II006170-t26_1-p1

9. Fructose-bisphosphate aldolase (FBAhc)
   Beta-D-Fructose 1,6-bisphosphate -> Dihydroxyacetone phosphate + Glyceraldehyde 3-phosphate  (cytosol)
   Genes: BBOV_IV000790-t26_1-p1

10. Glycerol-3-phosphate oxidase (G3POc)
   Dihydroxyacetone phosphate + Hydrogen peroxide -> Glycerol 3-phosphate + O2  (cytosol)
   Genes: BBOV_III000930-t26_1-p1

11. CDP diacylglycerol  serine O phosphatidyltransferae  yeast specific  mitochondrial (CDPDGPm_SCc)
   0.01 CDPdiacylglycerol yeast specific + Glycerol 3-phosphate -> CMP + H+ + 0.01 Phosphatidylglycerophosphate yeast specific  (cytosol)
   Genes: BBOV_IV011790-t26_1-p1

12. Sedoheptulose 1,7-bisphosphate D-glyceraldehyde-3-phosphate-lyase (FBA3hic)
   Dihydroxyacetone phosphate + D-Erythrose 4-phosphate -> Sedoheptulose 1,7-bisphosphate  (cytosol)
   Genes: BBOV_IV000790-t26_1-p1

13. Fructose-bisphosphate aldolase, flagellar (FBAfc)
   Beta-D-Fructose 1,6-bisphosphate -> Dihydroxyacetone phosphate + Glyceraldehyde 3-phosphate  (cytosol)
   Genes: BBOV_IV000790-t26_1-p1

14. Fructose-bisphosphate aldolase, mitochondria (FBAmc)
   Beta-D-Fructose 1,6-bisphosphate -> Dihydroxyacetone phosphate + Glyceraldehyde 3-phosphate  (cytosol)
   Genes: BBOV_IV000790-t26_1-p1

15. Pyruvate dehydrogenase (lipoamide), chloroplast irreversible (PDHam2hic)
   2-(alpha-Hydroxyethyl)thiamine diphosphate + Lipoamide -> S-Acetyldihydrolipoamide + Thiamine diphosphate  (cytosol)
   Genes: BBOV_IV008190-t26_1-p1

16. 3-methyl-2-oxobutanoate dehydrogenase, 4-Methyl-2-oxopentanoate transforming (MOD_4mopc)
   4-Methyl-2-oxopentanoate + H+ + Thiamine diphosphate -> 3-Methyl-1-hydroxybutyl-ThPP + CO2  (cytosol)
   Genes: BBOV_III008200-t26_1-p1 and BBOV_IV008190-t26_1-p1

17. 3-methyl-2-oxobutanoate dehydrogenase, 3-Methyl-1-hydroxybutyl-ThPP transforming (MOD_3mhtppc)
   3-Methyl-1-hydroxybutyl-ThPP + Lipoamide -> S-(3-Methylbutanoyl)-dihydrolipoamide + Thiamine diphosphate  (cytosol)
   Genes: BBOV_III008200-t26_1-p1 and BBOV_IV008190-t26_1-p1

18. 3-methyl-2-oxobutanoate dehydrogenase (MODc)
   3-Methyl-2-oxobutanoate + H+ + Thiamine diphosphate -> 2-Methyl-1-hydroxypropyl-ThPP + CO2  (cytosol)
   Genes: BBOV_III008200-t26_1-p1 and BBOV_IV008190-t26_1-p1

19. 3-methyl-2-oxobutanoate dehydrogenase, 2-Methyl-1-hydroxypropyl-ThPP transforming (MOD_2mhopc)
   2-Methyl-1-hydroxypropyl-ThPP + Lipoamide -> S-(2-Methylpropanoyl)-dihydrolipoamide + Thiamine diphosphate  (cytosol)
   Genes: BBOV_III008200-t26_1-p1 and BBOV_IV008190-t26_1-p1

20. Dihydrolipoyllysine-residue (2-methylpropanoyl)transferase, Isobutyryl-CoA forming (DHRT_ibcoac)
   S-(2-Methylpropanoyl)-dihydrolipoamide + CoA -> Dihydrolipoamide + Isobutyryl-CoA  (cytosol)
   Genes: BBOV_II001300-t26_1-p1

21. 3-methyl-2-oxobutanoate dehydrogenase, 3-Methyl-2-oxopentanoate transforming (MOD_3mopc)
   (S)-3-Methyl-2-oxopentanoate + H+ + Thiamine diphosphate -> 2-Methyl-1-hydroxybutyl-ThPP + CO2  (cytosol)
   Genes: BBOV_III008200-t26_1-p1 and BBOV_IV008190-t26_1-p1

22. 3-methyl-2-oxobutanoate dehydrogenase, 2-Methyl-1-hydroxybutyl-ThPP transforming (MOD_2mbdhlc)
   2-Methyl-1-hydroxybutyl-ThPP + Lipoamide -> S-(2-Methylbutanoyl)-dihydrolipoamide + Thiamine diphosphate  (cytosol)
   Genes: BBOV_III008200-t26_1-p1 and BBOV_IV008190-t26_1-p1

23. Dihydrolipoyllysine-residue (2-methylpropanoyl)transferase, 2-Methylbutanoyl-CoA forming (DHRT_2mbcoac)
   S-(2-Methylbutanoyl)-dihydrolipoamide + CoA -> 2-Methylbutanoyl-CoA + Dihydrolipoamide  (cytosol)
   Genes: BBOV_II001300-t26_1-p1

24. Heme c ligase (mitochondria) (HEMELmc)
   Apocytochrome c + Protoheme C34H30FeN4O4 -> Cytochrome c  (cytosol)
   Genes: BBOV_III011500-t26_1-p1

25. 5,10-Methenyltetrahydrofolate aminomethyltransferase (ammonia-forming) (MTAM_nh4c)
   S Aminomethyldihydrolipoylprotein + H+ + 5,6,7,8-Tetrahydrofolate -> Dihydrolipolprotein + 5,10-Methylenetetrahydrofolate + Ammonium  (cytosol)
   Genes: BBOV_I003630-t26_1-p1

26. Porphobilinogen synthase (PPBNGS_1c)
   2 5-Amino-4-oxopentanoate + H+ -> 2 H2O + Porphobilinogen  (cytosol)
   Genes: BBOV_II001120-t26_1-p1

27. Farnesyl pyrophosphate synthase, chloroplast (FPPShc)
   Geranyl diphosphate + Isopentenyl diphosphate -> Farnesyl diphosphate + H+ + Diphosphate  (cytosol)
   Genes: BBOV_I000120-t26_1-p1

28. 4-hydroxy-3-methylbut-2-en-1-yl diphosphate synthase (HDSc)
   2-C-methyl-D-erythritol 2,4-cyclodiphosphate + Protein dithiol -> 1-hydroxy-2-methyl-2-(E)-butenyl 4-diphosphate + H2O + H+ + Protein disulfide  (cytosol)
   Genes: BBOV_II006930-t26_1-p1

29. Heme c ligase (chloroplast) (HEMELhc)
   Apocytochrome c + Protoheme C34H30FeN4O4 -> Cytochrome c  (cytosol)
   Genes: BBOV_III011500-t26_1-p1

30. 2 Hexaprenyl 6 methoxyphenol monooxygenase  mitochondrial (2HP6MPMOmc)
   2 Hexaprenyl 6 methoxyphenol + O2 -> 2 Hexaprenyl 6 methoxy 1 4 benzoquinone + H2O  (cytosol)
   Genes: BBOV_IV000470-t26_1-p1

31. 2 hexaprenyl 6 methoxy 1 4 benzoquinone methyltransferase  mitochondrial (2HPMBQMTmc)
   2 Hexaprenyl 6 methoxy 1 4 benzoquinone + S-Adenosyl-L-methionine -> 2 hexaprenyl 3 methyl 6 methoxy 1 4 benzoquinone + S-Adenosyl-L-homocysteine + H+  (cytosol)
   Genes: BBOV_IV000470-t26_1-p1

32. 2 hexaprenyl 3 methyl 6 methoxy 1 4 benzoquinone monooxygenase  mitochondrial (2HPMMBQMOmc)
   2 hexaprenyl 3 methyl 6 methoxy 1 4 benzoquinone + 0.5 O2 -> 2 hexaprenyl 3 methyl 5 hydroxy 6 methoxy 1 4 benzoquinone  (cytosol)
   Genes: BBOV_IV000470-t26_1-p1

33. 2 hexaprenyl 3 methyl 5 hydroxy 6 methoxy 1 4 benzoquinone methyltransferase  mitochondrial (2HMHMBQMTmc)
   2 hexaprenyl 3 methyl 5 hydroxy 6 methoxy 1 4 benzoquinone + S-Adenosyl-L-methionine -> S-Adenosyl-L-homocysteine + H+ + Ubiquinone 6  (cytosol)
   Genes: BBOV_IV000470-t26_1-p1

34. Fatty acyl ACP synthase  n C141ACP   mitochondrial (FAS141ACPmc)
   Dodecanoyl-ACP (n-C12:0ACP) + 4 H+ + Malonyl-[acyl-carrier protein] + 3 NADPH + O2 -> Acyl carrier protein + CO2 + 3 H2O + 3 NADP+ + Cis-tetradec-7-enoyl-[acyl-carrier protein] (n-C14:1)  (cytosol)
   Genes: BBOV_I004020-t26_1-p1

35. Long-chain-fatty-acid-[acyl-carrier-protein] ligase (18:1(9Z)) (AACP1819ZSc)
   Acyl carrier protein + ATP + Octadecenoate (18:1(9Z)) -> AMP + H+ + Cis-octadec-9-enoyl-[acyl-carrier protein] ((9Z)-n-C18:1) + Diphosphate  (cytosol)
   Genes: BBOV_III010400-t26_1-p1

36. Long-chain-fatty-acid-[acyl-carrier-protein] ligase (14:0) (AACPS1_1c)
   Acyl carrier protein + ATP + Tetradecanoate (n-C14:0) -> AMP + H+ + Myristoyl-ACP (n-C14:0ACP) + Diphosphate  (cytosol)
   Genes: BBOV_III010400-t26_1-p1

37. Fatty acyl ACP synthase  n C161ACP   mitochondrial (FAS161ACPmc)
   4 H+ + Malonyl-[acyl-carrier protein] + Myristoyl-ACP (n-C14:0ACP) + 3 NADPH + O2 -> Acyl carrier protein + CO2 + 3 H2O + Cis-hexadec-9-enoyl-[acyl-carrier protein] (n-C16:1) + 3 NADP+  (cytosol)
   Genes: BBOV_I004020-t26_1-p1

38. Long-chain-fatty-acid-[acyl-carrier-protein] ligase (16:0) (AACPS3_1c)
   Acyl carrier protein + ATP + Hexadecanoate (n-C16:0) -> AMP + H+ + Palmitoyl-ACP (n-C16:0ACP) + Diphosphate  (cytosol)
   Genes: BBOV_III010400-t26_1-p1

39. Fatty acyl ACP synthase  n C182ACP   mitochondrial (FAS182ACPmc)
   5 H+ + Malonyl-[acyl-carrier protein] + 4 NADPH + 2 O2 + Palmitoyl-ACP (n-C16:0ACP) -> Acyl carrier protein + CO2 + 5 H2O + 4 NADP+ + Octadecynoyl ACP n C182ACP  (cytosol)
   Genes: BBOV_I004020-t26_1-p1

40. Long-chain-fatty-acid-[acyl-carrier-protein] ligase (16:1(9Z)) (AACPS4_1c)
   Acyl carrier protein + ATP + Hexadecenoate (n-C16:1) -> AMP + H+ + Cis-hexadec-9-enoyl-[acyl-carrier protein] (n-C16:1) + Diphosphate  (cytosol)
   Genes: BBOV_III010400-t26_1-p1

41. Long-chain-fatty-acid-[acyl-carrier-protein] ligase (18:1(11Z)) (AACPS5_1c)
   Acyl carrier protein + ATP + Octadecenoate (n-C18:1) -> AMP + H+ + Cis-octadec-11-enoyl-[acyl-carrier protein] (n-C18:1) + Diphosphate  (cytosol)
   Genes: BBOV_III010400-t26_1-p1

42. Long-chain-fatty-acid-[acyl-carrier-protein] ligase (18:0) (AACPS6_1c)
   Acyl carrier protein + ATP + Octadecanoate (n-C18:0) -> AMP + H+ + Octadecanoyl-ACP (n-C18:0ACP) + Diphosphate  (cytosol)
   Genes: BBOV_III010400-t26_1-p1

43. Stearoyl-[acyl-carrier-protein] delta9-desaturase ((9Z)-n-C18:1) (ACP1819ZD9DSc)
   Oxidized ferredoxin + 4 NADPH + O2 + Octadecanoyl-ACP (n-C18:0ACP) -> Reduced ferredoxin + 2 H2O + 4 NADP+ + Cis-octadec-9-enoyl-[acyl-carrier protein] ((9Z)-n-C18:1)  (cytosol)
   Genes: BBOV_II005080-t26_1-p1

44. Ammonia:ferredoxin oxidoreductase (NO2Rc)
   6 Reduced ferredoxin + Nitrite -> 6 Oxidized ferredoxin + 2 H2O + 4 H+ + Ammonium  (cytosol)
   Genes: BBOV_II005080-t26_1-p1

45. Monogalatcosyldiacylglycerol 16-carbon delta4-desaturase (18:2(9Z,12Z)/16:3(4Z,7Z,10Z)) (MGDGD4DS1829Z12Z1634Z7Z10Zc)
   Oxidized ferredoxin + Monogalactosyldiacylglycerol (1-(9Z,12Z)-octadecadienoyl,2-(7Z,10Z)-hexadecadienoyl, 18:2(9Z,12Z)/16:2(7Z,10Z)) + 4 NADPH + O2 -> Reduced ferredoxin + 2 H2O + Monogalactosyldiacylglycerol (1-(9Z,12Z)-octadecadienoyl,2-(4Z,7Z,10Z)-hexadecatrienoyl, 18:2(9Z,12Z)/16:3(4Z,7Z,10Z)) + 4 NADP+  (cytosol)
   Genes: BBOV_II005080-t26_1-p1

46. Cyclic Electron Flow (CEFc)
   Reduced ferredoxin + 2 Plastocyanin(Cu2+) -> Oxidized ferredoxin + 4 H+ + 2 Plastocyanin(Cu+)  (cytosol)
   Genes: BBOV_II005080-t26_1-p1

47. Omega-3 desaturase (18:2(9Z,12Z)/16:4(4Z,7Z,10Z,13Z)) (MGDGW3DS1829Z12Z1644Z7Z10Z13Zc)
   Oxidized ferredoxin + Monogalactosyldiacylglycerol (1-(9Z,12Z)-octadecadienoyl,2-(4Z,7Z,10Z)-hexadecatrienoyl, 18:2(9Z,12Z)/16:3(4Z,7Z,10Z)) + 4 NADPH + O2 -> Reduced ferredoxin + 2 H2O + Monogalactosyldiacylglycerol (1-(9Z,12Z)-octadecadienoyl,2-(4Z,7Z,10Z,13Z)-hexadecatetraenoyl, 18:2(9Z,12Z)/16:4(4Z,7Z,10Z,13Z)) + 4 NADP+  (cytosol)
   Genes: BBOV_II005080-t26_1-p1

48. Beta-carotene ketolase (BCAROKTc)
   Beta-Carotene + Reduced ferredoxin + O2 -> Echinenone + Oxidized ferredoxin + H2O + 2 H+  (cytosol)
   Genes: BBOV_II005080-t26_1-p1

49. Omega-3 desaturase (18:3(9Z,12Z,15Z)/16:4(4Z,7Z,10Z,13Z)) (MGDG) (MGDGW3DS1839Z12Z15Z1644Z7Z10Z13Z1c)
   Oxidized ferredoxin + Monogalactosyldiacylglycerol (1-(9Z,12Z)-octadecadienoyl,2-(4Z,7Z,10Z,13Z)-hexadecatetraenoyl, 18:2(9Z,12Z)/16:4(4Z,7Z,10Z,13Z)) + 4 NADPH + O2 -> Reduced ferredoxin + 2 H2O + Monogalactosyldiacylglycerol (1-(9Z,12Z,15Z)-octadecatrienoyl,2-(4Z,7Z,10Z,13Z)-hexadecatetraenoyl, 18:3(9Z,12Z,15Z)/16:4(4Z,7Z,10Z,13Z)) + 4 NADP+  (cytosol)
   Genes: BBOV_II005080-t26_1-p1

50. Glutamate synthase (ferrodoxin dependent) (GLUS_ferrc)
   2-Oxoglutarate + 2 Reduced ferredoxin + L-Glutamine -> 2 Oxidized ferredoxin + 2 L-Glutamate + 2 H+  (cytosol)
   Genes: BBOV_II005080-t26_1-p1

51. Omega-3 desaturase (18:3(9Z,12Z,15Z)/16:4(4Z,7Z,10Z,13Z)) (MGDG) (MGDGW3DS1839Z12Z15Z1644Z7Z10Z13Z2c)
   Oxidized ferredoxin + Monogalactosyldiacylglycerol (1-(9Z,12Z,15Z)-octadecatrienoyl,2-(7Z,10Z,13Z)-hexadecatrienoyl, 18:3(9Z,12Z,15Z)/16:3(7Z,10Z,13Z)) + 4 NADPH + O2 -> Reduced ferredoxin + 2 H2O + Monogalactosyldiacylglycerol (1-(9Z,12Z,15Z)-octadecatrienoyl,2-(4Z,7Z,10Z,13Z)-hexadecatetraenoyl, 18:3(9Z,12Z,15Z)/16:4(4Z,7Z,10Z,13Z)) + 4 NADP+  (cytosol)
   Genes: BBOV_II005080-t26_1-p1

52. Phosphatidylglycerol palmitate-delta3t-desaturase (18:1(9Z)/16:1(3E)) (PGD3TDS1819Z1613Ec)
   Oxidized ferredoxin + 4 NADPH + O2 + Phosphatidylglycerol (1-(9Z)-octadecenoyl,2-hexadecanoyl, 18:1(9Z)/16:0) -> Reduced ferredoxin + 2 H2O + 4 NADP+ + Phosphatidylglycerol (1-(9Z)-octadecenoyl,2-(3E)-hexadecenoyl, 18:1(9Z)/16:1(3E))  (cytosol)
   Genes: BBOV_II005080-t26_1-p1

53. Phosphatidylglycerol palmitate-delta3t-desaturase (18:2(9Z,12Z)/16:1(3E)) (PGD3TDS1829Z12Z1613Ec)
   Oxidized ferredoxin + 4 NADPH + O2 + Phosphatidylglycerol (1-(9Z,12Z)-octadecadienoyl,2-hexadecanoyl, 18:2(9Z,12Z)/16:0) -> Reduced ferredoxin + 2 H2O + 4 NADP+ + Phosphatidylglycerol (1-(9Z,12Z)-octadecadienoyl,2-(3E)-hexadecenoyl, 18:2(9Z,12Z)/16:1(3E))  (cytosol)
   Genes: BBOV_II005080-t26_1-p1

54. Omega-6 desaturase (18:1(9Z)/16:2(7Z,10Z)) (MGDG) (MGDGW6DS1819Z1627Z10Zc)
   Oxidized ferredoxin + Monogalactosyldiacylglycerol (1-(9Z)-octadecenoyl,2-(7Z)-hexadecenoyl, 18:1(9Z)/16:1(7Z)) + 4 NADPH + O2 -> Reduced ferredoxin + 2 H2O + Monogalactosyldiacylglycerol (1-(9Z)-octadecenoyl,2-(7Z,10Z)-hexadecadienoyl, 18:1(9Z)/16:2(7Z,10Z)) + 4 NADP+  (cytosol)
   Genes: BBOV_II005080-t26_1-p1

55. Omega-6 desaturase (18:2(9Z,12Z)/16:2(7Z,10Z)) (MGDG) (MGDGW6DS1829Z12Z1627Z10Z1c)
   Oxidized ferredoxin + Monogalactosyldiacylglycerol (1-(9Z)-octadecenoyl,2-(7Z,10Z)-hexadecadienoyl, 18:1(9Z)/16:2(7Z,10Z)) + 4 NADPH + O2 -> Reduced ferredoxin + 2 H2O + Monogalactosyldiacylglycerol (1-(9Z,12Z)-octadecadienoyl,2-(7Z,10Z)-hexadecadienoyl, 18:2(9Z,12Z)/16:2(7Z,10Z)) + 4 NADP+  (cytosol)
   Genes: BBOV_II005080-t26_1-p1

56. Omega-3 desaturase (18:2(9Z,12Z)/16:3(7Z,10Z,13Z)) (MGDG) (MGDGW3DS1829Z12Z1637Z10Z13Zc)
   Oxidized ferredoxin + Monogalactosyldiacylglycerol (1-(9Z,12Z)-octadecadienoyl,2-(7Z,10Z)-hexadecadienoyl, 18:2(9Z,12Z)/16:2(7Z,10Z)) + 4 NADPH + O2 -> Reduced ferredoxin + 2 H2O + Monogalactosyldiacylglycerol (1-(9Z,12Z)-octadecadienoyl,2-(7Z,10Z,13Z)-hexadecatrienoyl, 18:2(9Z,12Z)/16:3(7Z,10Z,13Z)) + 4 NADP+  (cytosol)
   Genes: BBOV_II005080-t26_1-p1

57. Omega-3 desaturase (18:3(9Z,12Z,15Z)/16:3(7Z,10Z,13Z)) (MGDG) (MGDGW3DS1839Z12Z15Z1637Z10Z13Z1c)
   Oxidized ferredoxin + Monogalactosyldiacylglycerol (1-(9Z,12Z)-octadecadienoyl,2-(7Z,10Z,13Z)-hexadecatrienoyl, 18:2(9Z,12Z)/16:3(7Z,10Z,13Z)) + 4 NADPH + O2 -> Reduced ferredoxin + 2 H2O + Monogalactosyldiacylglycerol (1-(9Z,12Z,15Z)-octadecatrienoyl,2-(7Z,10Z,13Z)-hexadecatrienoyl, 18:3(9Z,12Z,15Z)/16:3(7Z,10Z,13Z)) + 4 NADP+  (cytosol)
   Genes: BBOV_II005080-t26_1-p1

58. Monogalatcosyldiacylglycerol 16-carbon delta4-desaturase (18:2(9Z,12Z)/16:4(4Z,7Z,10Z,13Z)) (MGDGD4DS1829Z12Z1644Z7Z10Z13Zc)
   Oxidized ferredoxin + Monogalactosyldiacylglycerol (1-(9Z,12Z)-octadecadienoyl,2-(7Z,10Z,13Z)-hexadecatrienoyl, 18:2(9Z,12Z)/16:3(7Z,10Z,13Z)) + 4 NADPH + O2 -> Reduced ferredoxin + 2 H2O + Monogalactosyldiacylglycerol (1-(9Z,12Z)-octadecadienoyl,2-(4Z,7Z,10Z,13Z)-hexadecatetraenoyl, 18:2(9Z,12Z)/16:4(4Z,7Z,10Z,13Z)) + 4 NADP+  (cytosol)
   Genes: BBOV_II005080-t26_1-p1

59. Omega-3 desaturase (18:3(9Z,12Z,15Z)/16:2(7Z,10Z)) (MGDG) (MGDGW3DS1839Z12Z15Z1627Z10Zc)
   Oxidized ferredoxin + Monogalactosyldiacylglycerol (1-(9Z,12Z)-octadecadienoyl,2-(7Z,10Z)-hexadecadienoyl, 18:2(9Z,12Z)/16:2(7Z,10Z)) + 4 NADPH + O2 -> Reduced ferredoxin + 2 H2O + Monogalactosyldiacylglycerol (1-(9Z,12Z,15Z)-octadecatrienoyl,2-(7Z,10Z)-hexadecadienoyl, 18:3(9Z,12Z,15Z)/16:2(7Z,10Z)) + 4 NADP+  (cytosol)
   Genes: BBOV_II005080-t26_1-p1

60. Omega-3 desaturase (18:3(9Z,12Z,15Z)/16:3(7Z,10Z,13Z)) (MGDG) (MGDGW3DS1839Z12Z15Z1637Z10Z13Z2c)
   Oxidized ferredoxin + Monogalactosyldiacylglycerol (1-(9Z,12Z,15Z)-octadecatrienoyl,2-(7Z,10Z)-hexadecadienoyl, 18:3(9Z,12Z,15Z)/16:2(7Z,10Z)) + 4 NADPH + O2 -> Reduced ferredoxin + 2 H2O + Monogalactosyldiacylglycerol (1-(9Z,12Z,15Z)-octadecatrienoyl,2-(7Z,10Z,13Z)-hexadecatrienoyl, 18:3(9Z,12Z,15Z)/16:3(7Z,10Z,13Z)) + 4 NADP+  (cytosol)
   Genes: BBOV_II005080-t26_1-p1

61. Monogalatcosyldiacylglycerol 16-carbon delta4-desaturase (18:3(9Z,12Z,15Z)/16:3(4Z,7Z,10Z)) (MGDGD4DS1839Z12Z15Z1634Z7Z10Zc)
   Oxidized ferredoxin + Monogalactosyldiacylglycerol (1-(9Z,12Z,15Z)-octadecatrienoyl,2-(7Z,10Z)-hexadecadienoyl, 18:3(9Z,12Z,15Z)/16:2(7Z,10Z)) + 4 NADPH + O2 -> Reduced ferredoxin + 2 H2O + Monogalactosyldiacylglycerol (1-(9Z,12Z,15Z)-octadecatrienoyl,2-(4Z,7Z,10Z)-hexadecatrienoyl, 18:3(9Z,12Z,15Z)/16:3(4Z,7Z,10Z)) + 4 NADP+  (cytosol)
   Genes: BBOV_II005080-t26_1-p1

62. Monogalatcosyldiacylglycerol 16-carbon delta4-desaturase (18:3(9Z,12Z,15Z)/16:4(4Z,7Z,10Z,13Z)) (MGDGD4DS1839Z12Z15Z1644Z7Z10Z13Zc)
   Oxidized ferredoxin + Monogalactosyldiacylglycerol (1-(9Z,12Z,15Z)-octadecatrienoyl,2-(4Z,7Z,10Z)-hexadecatrienoyl, 18:3(9Z,12Z,15Z)/16:3(4Z,7Z,10Z)) + 4 NADPH + O2 -> Reduced ferredoxin + 2 H2O + Monogalactosyldiacylglycerol (1-(9Z,12Z,15Z)-octadecatrienoyl,2-(4Z,7Z,10Z,13Z)-hexadecatetraenoyl, 18:3(9Z,12Z,15Z)/16:4(4Z,7Z,10Z,13Z)) + 4 NADP+  (cytosol)
   Genes: BBOV_II005080-t26_1-p1

63. Omega-3 desaturase (18:1(9Z)/16:3(7Z,10Z,13Z)) (MGDG) (MGDGW3DS1819Z1637Z10Z13Zc)
   Oxidized ferredoxin + Monogalactosyldiacylglycerol (1-(9Z)-octadecenoyl,2-(7Z,10Z)-hexadecadienoyl, 18:1(9Z)/16:2(7Z,10Z)) + 4 NADPH + O2 -> Reduced ferredoxin + 2 H2O + Monogalactosyldiacylglycerol (1-(9Z)-octadecenoyl,2-(7Z,10Z,13Z)-hexadecatrienoyl, 18:1(9Z)/16:3(7Z,10Z,13Z)) + 4 NADP+  (cytosol)
   Genes: BBOV_II005080-t26_1-p1

64. Monogalatcosyldiacylglycerol 16-carbon delta4-desaturase (18:1(9Z)/16:4(4Z,7Z,10Z,13Z)) (MGDGD4DS1819Z1644Z7Z10Z13Zc)
   Oxidized ferredoxin + Monogalactosyldiacylglycerol (1-(9Z)-octadecenoyl,2-(7Z,10Z,13Z)-hexadecatrienoyl, 18:1(9Z)/16:3(7Z,10Z,13Z)) + 4 NADPH + O2 -> Reduced ferredoxin + 2 H2O + Monogalactosyldiacylglycerol (1-(9Z)-octadecenoyl,2-(4Z,7Z,10Z,13Z)-hexadecatetraenoyl, 18:1(9Z)/16:4(4Z,7Z,10Z,13Z)) + 4 NADP+  (cytosol)
   Genes: BBOV_II005080-t26_1-p1

65. Omega-6 desaturase (18:2(9Z,12Z)/16:4(4Z,7Z,10Z,13Z)) (MGDGW6DS1829Z12Z1644Z7Z10Z13Zc)
   Oxidized ferredoxin + Monogalactosyldiacylglycerol (1-(9Z)-octadecenoyl,2-(4Z,7Z,10Z,13Z)-hexadecatetraenoyl, 18:1(9Z)/16:4(4Z,7Z,10Z,13Z)) + 4 NADPH + O2 -> Reduced ferredoxin + 2 H2O + Monogalactosyldiacylglycerol (1-(9Z,12Z)-octadecadienoyl,2-(4Z,7Z,10Z,13Z)-hexadecatetraenoyl, 18:2(9Z,12Z)/16:4(4Z,7Z,10Z,13Z)) + 4 NADP+  (cytosol)
   Genes: BBOV_II005080-t26_1-p1

66. Omega-6 desaturase (18:2(9Z,12Z)/16:3(7Z,10Z,13Z)) (MGDG) (MGDGW6DS1829Z12Z1637Z10Z13Zc)
   Oxidized ferredoxin + Monogalactosyldiacylglycerol (1-(9Z)-octadecenoyl,2-(7Z,10Z,13Z)-hexadecatrienoyl, 18:1(9Z)/16:3(7Z,10Z,13Z)) + 4 NADPH + O2 -> Reduced ferredoxin + 2 H2O + Monogalactosyldiacylglycerol (1-(9Z,12Z)-octadecadienoyl,2-(7Z,10Z,13Z)-hexadecatrienoyl, 18:2(9Z,12Z)/16:3(7Z,10Z,13Z)) + 4 NADP+  (cytosol)
   Genes: BBOV_II005080-t26_1-p1

67. Omega-3 desaturase (18:3(9Z,12Z,15Z)/16:0) (PG) (PGW3DS1839Z12Z15Z160c)
   Oxidized ferredoxin + 4 NADPH + O2 + Phosphatidylglycerol (1-(9Z,12Z)-octadecadienoyl,2-hexadecanoyl, 18:2(9Z,12Z)/16:0) -> Reduced ferredoxin + 2 H2O + 4 NADP+ + Phosphatidylglycerol (1-(9Z,12Z,15Z)-octadecatrienoyl,2-hexadecanoyl, 18:3(9Z,12Z,15Z)/16:0)  (cytosol)
   Genes: BBOV_II005080-t26_1-p1

68. Phosphatidylglycerol palmitate-delta3t-desaturase (18:3(9Z,12Z,15Z)/16:1(3E)) (PGD3TDS1839Z12Z15Z1613Ec)
   Oxidized ferredoxin + 4 NADPH + O2 + Phosphatidylglycerol (1-(9Z,12Z,15Z)-octadecatrienoyl,2-hexadecanoyl, 18:3(9Z,12Z,15Z)/16:0) -> Reduced ferredoxin + 2 H2O + 4 NADP+ + Phosphatidylglycerol (1-(9Z,12Z,15Z)-octadecatrienoyl,2-(3E)-hexadecenoyl, 18:3(9Z,12Z,15Z)/16:1(3E))  (cytosol)
   Genes: BBOV_II005080-t26_1-p1

69. Omega-6 desaturase (18:2(9Z,12Z)/16:0) (PG) (PGW6DS1829Z12Z160c)
   Oxidized ferredoxin + 4 NADPH + O2 + Phosphatidylglycerol (1-(9Z)-octadecenoyl,2-hexadecanoyl, 18:1(9Z)/16:0) -> Reduced ferredoxin + 2 H2O + 4 NADP+ + Phosphatidylglycerol (1-(9Z,12Z)-octadecadienoyl,2-hexadecanoyl, 18:2(9Z,12Z)/16:0)  (cytosol)
   Genes: BBOV_II005080-t26_1-p1

70. Glycolate dehydrogenase (GCLDHc)
   Oxidized ferredoxin + Glycolate -> Reduced ferredoxin + Glyoxylate  (cytosol)
   Genes: BBOV_IV001460-t26_1-p1

71. Digalatcosyldiacylglycerol 16-carbon delta4-desaturase (18:1(9Z)/16:3(4Z,7Z,10Z)) (DGDGD4DS1819Z1634Z7Z10Zc)
   Digalactosyldiacylglycerol (1-(9Z)-octadecenoyl,2-(7Z,10Z)-hexadecadienoyl, 18:1(9Z)/16:2(7Z,10Z)) + Oxidized ferredoxin + 4 NADPH + O2 -> Digalactosyldiacylglycerol (1-(9Z)-octadecenoyl,2-(4Z,7Z,10Z)-hexadecatrienoyl, 18:1(9Z)/16:3(4Z,7Z,10Z)) + Reduced ferredoxin + 2 H2O + 4 NADP+  (cytosol)
   Genes: BBOV_II005080-t26_1-p1

72. Omega-6 desaturase (18:2(9Z,12Z)/16:3(4Z,7Z,10Z)) (DGDGW6DS1829Z12Z1634Z7Z10Zc)
   Digalactosyldiacylglycerol (1-(9Z)-octadecenoyl,2-(4Z,7Z,10Z)-hexadecatrienoyl, 18:1(9Z)/16:3(4Z,7Z,10Z)) + Oxidized ferredoxin + 4 NADPH + O2 -> Digalactosyldiacylglycerol (1-(9Z,12Z)-octadecadienoyl,2-(4Z,7Z,10Z)-hexadecatrienoyl, 18:2(9Z,12Z)/16:3(4Z,7Z,10Z)) + Reduced ferredoxin + 2 H2O + 4 NADP+  (cytosol)
   Genes: BBOV_II005080-t26_1-p1

73. Omega-3 desaturase (18:3(9Z,12Z,15Z)/16:3(4Z,7Z,10Z)) (DGDG) (DGDGW3DS1839Z12Z15Z1634Z7Z10Zc)
   Digalactosyldiacylglycerol (1-(9Z,12Z)-octadecadienoyl,2-(4Z,7Z,10Z)-hexadecatrienoyl, 18:2(9Z,12Z)/16:3(4Z,7Z,10Z)) + Oxidized ferredoxin + 4 NADPH + O2 -> Digalactosyldiacylglycerol (1-(9Z,12Z,15Z)-octadecatrienoyl,2-(4Z,7Z,10Z)-hexadecatrienoyl, 18:3(9Z,12Z,15Z)/16:3(4Z,7Z,10Z)) + Reduced ferredoxin + 2 H2O + 4 NADP+  (cytosol)
   Genes: BBOV_II005080-t26_1-p1

74. Digalatcosyldiacylglycerol 16-carbon delta4-desaturase (18:3(9Z,12Z,15Z)/16:4(4Z,7Z,10Z,13Z)) (DGDGD4DS1839Z12Z15Z1644Z7Z10Z13Zc)
   Digalactosyldiacylglycerol (1-(9Z,12Z,15Z)-octadecatrienoyl,2-(4Z,7Z,10Z)-hexadecatrienoyl, 18:3(9Z,12Z,15Z)/16:3(4Z,7Z,10Z)) + Oxidized ferredoxin + 4 NADPH + O2 -> Digalactosyldiacylglycerol (1-(9Z,12Z,15Z)-octadecatrienoyl,2-(4Z,7Z,10Z,13Z)-hexadecatetraenoyl, 18:3(9Z,12Z,15Z)/16:4(4Z,7Z,10Z,13Z)) + Reduced ferredoxin + 2 H2O + 4 NADP+  (cytosol)
   Genes: BBOV_II005080-t26_1-p1

75. Omega-3 desaturase (18:3(9Z,12Z,15Z)/16:0) (DGDG) (DGDGW3DS1839Z12Z15Z160c)
   Digalactosyldiacylglycerol (1-(9Z,12Z)-octadecadienoyl,2-hexadecanoyl, 18:2(9Z,12Z)/16:0) + Oxidized ferredoxin + 4 NADPH + O2 -> Digalactosyldiacylglycerol (1-(9Z,12Z,15Z)-octadecatrienoyl,2-hexadecanoyl, 18:3(9Z,12Z,15Z)/16:0) + Reduced ferredoxin + 2 H2O + 4 NADP+  (cytosol)
   Genes: BBOV_II005080-t26_1-p1

76. Omega-3 desaturase (18:3(9Z,12Z,15Z)/16:2(7Z,10Z)) (DGDG) (DGDGW3DS1839Z12Z15Z1627Z10Zc)
   Digalactosyldiacylglycerol (1-(9Z,12Z)-octadecadienoyl,2-(7Z,10Z)-hexadecadienoyl, 18:2(9Z,12Z)/16:2(7Z,10Z)) + Oxidized ferredoxin + 4 NADPH + O2 -> Digalactosyldiacylglycerol (1-(9Z,12Z,15Z)-octadecatrienoyl,2-(7Z,10Z)-hexadecadienoyl, 18:3(9Z,12Z,15Z)/16:2(7Z,10Z)) + Reduced ferredoxin + 2 H2O + 4 NADP+  (cytosol)
   Genes: BBOV_II005080-t26_1-p1

77. Omega-3 desaturase (18:3(9Z,12Z,15Z)/16:3(7Z,10Z,13Z)) (DGDG) (DGDGW3DS1839Z12Z15Z1637Z10Z13Z2c)
   Digalactosyldiacylglycerol (1-(9Z,12Z,15Z)-octadecatrienoyl,2-(7Z,10Z)-hexadecadienoyl, 18:3(9Z,12Z,15Z)/16:2(7Z,10Z)) + Oxidized ferredoxin + 4 NADPH + O2 -> Digalactosyldiacylglycerol (1-(9Z,12Z,15Z)-octadecatrienoyl,2-(7Z,10Z,13Z)-hexadecatrienoyl, 18:3(9Z,12Z,15Z)/16:3(7Z,10Z,13Z)) + Reduced ferredoxin + 2 H2O + 4 NADP+  (cytosol)
   Genes: BBOV_II005080-t26_1-p1

78. Omega-3 desaturase (18:3(9Z,12Z,15Z)/16:4(4Z,7Z,10Z,13Z)) (DGDG) (DGDGW3DS1839Z12Z15Z1644Z7Z10Z13Zc)
   Digalactosyldiacylglycerol (1-(9Z,12Z,15Z)-octadecatrienoyl,2-(7Z,10Z,13Z)-hexadecatrienoyl, 18:3(9Z,12Z,15Z)/16:3(7Z,10Z,13Z)) + Oxidized ferredoxin + 4 NADPH + O2 -> Digalactosyldiacylglycerol (1-(9Z,12Z,15Z)-octadecatrienoyl,2-(4Z,7Z,10Z,13Z)-hexadecatetraenoyl, 18:3(9Z,12Z,15Z)/16:4(4Z,7Z,10Z,13Z)) + Reduced ferredoxin + 2 H2O + 4 NADP+  (cytosol)
   Genes: BBOV_II005080-t26_1-p1